EMBL GEMs Prevotella shahii DSM 15611 JCM 12083: Purine metabolism
Organism: Prevotella shahii DSM 15611 JCM 12083
3 reactions.
The model file names no subsystems; reactions are grouped by the subsystem or pathway that their identifiers have in BiGG, VMH, KEGG or MetaCyc, so a group may be only a fragment of its pathway.

1. Allantoin transport in via proton symport (ALLTNt2r)
   Allantoin [extracellular space] + H+ [extracellular space] <-> Allantoin [cytosol] + H+ [cytosol]

2. Deoxyadenosine kinase (DADNK), EC 2.7.1.76
   ATP + Deoxyadenosine -> ADP + DAMP + H+  (cytosol)

3. Gnnuc (GNNUC), EC 3.2.2.8
   Guanosine + H2O -> Guanine + D-Ribose  (cytosol)